Lactobacillus ruminis ATCC 27782 (Tjmoutinho/Lactobacillus): One carbon pool by folate
Organism: Ligilactobacillus ruminis ATCC 27782
10 reactions and 7 genes.
The model file names no subsystems; reactions are grouped by the subsystem or pathway that their identifiers have in BiGG, VMH, KEGG or MetaCyc, so a group may be only a fragment of its pathway.

reaction | equation | compartment | EC | gene rule | PMID
5,10-methylenetetrahydrofolate:NADP+ oxidoreductase | NADP + 5-10-Methylenetetrahydrofolate <-> NADPH + 5-10-Methenyltetrahydrofolate | cytosol | 1.5.1.5 | 1069534_._5_._peg_._910 and 1069534_._5_._peg_._910 | -
5,10-Methenyltetrahydrofolate 5-hydrolase(decyclizing) | H2O + 5-10-Methenyltetrahydrofolate <-> H+ + 10-Formyltetrahydrofolate | cytosol | 3.5.4.9 | 1069534_._5_._peg_._996 or (1069534_._5_._peg_._910 and 1069534_._5_._peg_._910) | -
Formate:tetrahydrofolate ligase (ADP-forming) | ATP + Formate + Tetrahydrofolate <-> ADP + Phosphate + 10-Formyltetrahydrofolate | cytosol | 6.3.4.3 | 1069534_._5_._peg_._996 | -
rxn03005 | 2 H+ + Tetrahydrofolate + N-Formyl-GAR <-> H2O + 5-10-Methenyltetrahydrofolate + GAR | cytosol | 2.1.2.2 | 1069534_._5_._peg_._1215 | -
S-Aminomethyldihydrolipoylprotein:(6S)-tetrahydrofolate aminomethyltransferase (ammonia-forming) | H2O + 5-10-Methenyltetrahydrofolate <-> H+ + 5-Formyltetrahydrofolate | cytosol | 2.1.2.10 | 1069534_._5_._peg_._1215 | -
5-Formyltetrahydrofolate:L-glutamate N-formiminotransferase | L-Glutamate + 5-Formyltetrahydrofolate <-> H+ + Tetrahydrofolate + N-Formyl-L-glutamate | cytosol | 2.1.2.5 | 1069534_._5_._peg_._1313 | -
5,6,7,8-Tetrahydrofolate:NADP+ oxidoreductase | NADP + Tetrahydrofolate <-> NADPH + H+ + Dihydrofolate | cytosol | 1.5.1.3 | 1069534_._5_._peg_._1052 or 1069534_._5_._peg_._1053 | -
Dihydrofolate:NADP+ oxidoreductase | NADP + Dihydrofolate <-> NADPH + H+ + Folate | cytosol | 1.5.1.3 | 1069534_._5_._peg_._1052 or 1069534_._5_._peg_._1053 | -
5-Formyltetrahydrofolate cyclo-ligase (ADP-forming) | ATP + 5-Formyltetrahydrofolate -> ADP + Phosphate + 5-10-Methenyltetrahydrofolate | cytosol | 6.3.3.2 | 1069534_._5_._peg_._1330 | -
5-methyltetrahydrofolate:NADP+ oxidoreductase | NADPH + H+ + 5-10-Methylenetetrahydrofolate -> NADP + 5-Methyltetrahydrofolate | cytosol | 1.5.1.20 | - | -

Genes: 1069534_._5_._peg_._910, 1069534_._5_._peg_._1313, 1069534_._5_._peg_._996, 1069534_._5_._peg_._1330, 1069534_._5_._peg_._1215, 1069534_._5_._peg_._1052, 1069534_._5_._peg_._1053